One subsystem of AGORA2 Bifidobacterium bifidum ATCC 29521, a genome-scale metabolic model of Bifidobacterium bifidum ATCC 29521, version 2.01: 7 reactions and 11 genes.

- L-alanine <=> D-alanine in the cytosol. Alanine Racemase (EC 5.1.1.1), encoded by alr.
- 2 D-alanine + ATP => ADP + D-Alanyl-D-alanine + proton + hydrogenphosphate in the cytosol. D-alanine--D-alanine ligase (EC 6.3.2.4), no gene assigned.
- L-aspartate + ATP + L-citrulline => AMP + N(omega)-(L-Arginino)succinate + proton + Diphosphate in the cytosol. Argininosuccinate Synthase (EC 6.3.4.5), encoded by BBBF_RS05720.
- N(omega)-(L-Arginino)succinate <=> L-arginine + Fumarate in the cytosol. Argininosuccinate Lyase (EC 4.3.2.1), encoded by argH.
- L-aspartate + ATP + L-glutamine + Water => AMP + L-asparagine + L-glutamate + proton + Diphosphate in the cytosol. Asparagine Synthase (Glutamine-Hydrolysing) (EC 6.3.5.4), no gene assigned.
- 2-Oxoglutarate + L-aspartate <=> L-glutamate + Oxaloacetate in the cytosol. Aspartate Transaminase (EC 2.6.1.1), encoded by BBBF_RS01495 or BBBF_RS02210 or BBBF_RS04220 or BBBF_RS05930 or BBBF_RS08325 or BBBF_RS01665 or BBBF_RS01310.
- L-aspartate => Fumarate + Ammonium in the cytosol. L-aspartase (EC 4.3.1.1), encoded by BBBF_RS06220.

Genes: alr, argH, BBBF_RS05720, BBBF_RS06220, BBBF_RS01495, BBBF_RS02210, BBBF_RS04220, BBBF_RS05930, BBBF_RS08325, BBBF_RS01665, BBBF_RS01310

Subsystem: Alanine and aspartate metabolism